One subsystem of IAI1 (AuReMe/MeneVal), a genome-scale metabolic model of an organism or community that the file does not name: 3 reactions and 5 genes.

reaction | equation | compartment | EC | gene rule | PMID
nicotinate-nucleotide dimethylbenzimidazole-P phophoribosyl transferase | β-nicotinate D-ribonucleotide + 5,6-dimethylbenzimidazole → α-ribazole 5'-phosphate + nicotinate + H+ | cytosol | - | (ECIAI1_2072) or (ECIAI1_1158) or (ECIAI1_1157) | -
cobalamin 5'-phosphate synthase | adenosylcobinamide-GDP + α-ribazole 5'-phosphate → adenosylcobalamin 5'-phosphate + GMP + H+ | cytosol | - | ECIAI1_2073 | -
putative phosphatase with phosphoglycerate mutase domain | adenosylcobalamin 5'-phosphate + H2O → adenosylcobalamin + phosphate | cytosol | - | ECIAI1_0622 | -

Subsystem: adenosylcobalamin biosynthesis from adenosylcobinamide-GDP I